One subsystem of iJO1366_heterologous (zakandrewking/hindsight), a genome-scale metabolic model of Escherichia coli str. K-12 substr. MG1655: 4 reactions and 2 genes.

1. E. coli biomass objective function (iJO1366) - WT - with 53.95 GAM estimate
   0.000223 Pyridoxal 5'-phosphate [cytosol] + 2.4e-05 Co2+ [cytosol] + 0.007428 Iron (Fe3+) [cytosol] + 7e-06 Molybdopterin cytosine dinucleotide [cytosol] + 0.000223 Heme O [cytosol] + 0.000223 Riboflavin [cytosol] + 0.006744 Spermidine [cytosol] + 0.024805 DATP [cytosol] + 0.209684 L-Serine [cytosol] + 0.246506 L-Threonine [cytosol] + 0.000605 Two disacharide linked murein units, tripeptide crosslinked tetrapeptide (A2pm->D-ala) (middle of chain) [periplasm] + 0.000223 Enterochelin [cytosol] + 0.499149 L-Alanine [cytosol] + 0.000223 2-Demethylmenaquinol 8 [cytosol] + 0.149336 L-Methionine [cytosol] + 0.004952 Chloride [cytosol] + 0.255712 L-Glutamine [cytosol] + 0.000674 Copper [cytosol] + 0.000112 NADP+ [cytosol] + 0.092056 L-Histidine [cytosol] + 0.000673 Three disacharide linked murein units (tetrapeptide crosslinked tetrapeptide (A2pm->D-ala) & tetrapeptide corsslinked tetrapeptide (A2pm->D-ala)) (middle of chain) [periplasm] + 0.008151 Core oligosaccharide lipid A [extracellular space] + 0.003805 Phosphatidylglycerol (dihexadec-9-enoyl, n-C16:1) [periplasm] + 0.024732 Phosphatidylethanolamine (dihexadec-9enoyl, n-C16:1) [periplasm] + 0.282306 L-Isoleucine [cytosol] + 0.000307 Nickel [cytosol] + 0.004439 Phosphatidylglycerol (dihexadec-9-enoyl, n-C16:1) [cytosol] + 0.009618 Phosphatidylethanolamine (dihexadec-9enoyl, n-C16:1) [cytosol] + 0.129799 CTP [cytosol] + 0.000223 Reduced glutathione [cytosol] + 0.008253 Magnesium [cytosol] + 0.000223 Menaquinol 8 [cytosol] + 0.411184 L-Valine [cytosol] + 54.12 ATP [cytosol] + 0.000658 Manganese [cytosol] + 2.5e-05 [2Fe-2S] iron-sulfur cluster [cytosol] + 0.004126 Sulfate [cytosol] + 0.000168 CoA [cytosol] + 0.000223 5,6,7,8-Tetrahydrofolate [cytosol] + 0.000279 Acetyl-CoA [cytosol] + 4.5e-05 NADH [cytosol] + 0.005448 Two disacharide linked murein units, tetrapeptide corsslinked tetrapeptide (A2pm->D-ala) (middle of chain) [periplasm] + 0.000223 5-Methyltetrahydrofolate [cytosol] + 0.000223 S-Adenosyl-L-methionine [cytosol] + 0.012379 Ammonium [cytosol] + 3e-06 Lipoate (protein bound) [cytosol] + 2e-06 Biotin [cytosol] + 0.000223 5,10-Methylenetetrahydrofolate [cytosol] + 0.000223 Ubiquinol-8 [cytosol] + 0.209121 GTP [cytosol] + 0.000223 FAD [cytosol] + 0.03327 Putrescine [cytosol] + 0.00118 Cardiolipin (tetraoctadec-11-enoyl, n-C18:1) [periplasm] + 0.088988 L-Cysteine [cytosol] + 0.140101 UTP [cytosol] + 7e-06 Molybdate [cytosol] + 0.004892 Phosphatidylglycerol (dihexadecanoyl, n-C16:0) [periplasm] + 0.255712 L-Glutamate [cytosol] + 0.031798 Phosphatidylethanolamine (dihexadecanoyl, n-C16:0) [periplasm] + 0.000248 [4Fe-4S] iron-sulfur cluster [cytosol] + 0.005707 Phosphatidylglycerol (dihexadecanoyl, n-C16:0) [cytosol] + 0.012366 Phosphatidylethanolamine (dihexadecanoyl, n-C16:0) [cytosol] + 0.024805 DTTP [cytosol] + 0.214798 L-Proline [cytosol] + 0.00229 Cardiolipin (tetrahexadec-9-enoyl, n-C16:1) [periplasm] + 0.001787 NAD+ [cytosol] + 0.595297 Glycine [cytosol] + 0.004952 Calcium [cytosol] + 7e-06 Molybdopterin guanine dinucleotide [cytosol] + 0.180021 L-Phenylalanine [cytosol] + 0.133993 L-Tyrosine [cytosol] + 0.005381 Two linked disacharide tetrapeptide murein units (uncrosslinked, middle of chain) [periplasm] + 0.001345 Two linked disacharide tripeptide murein units (uncrosslinked, middle of chain) [periplasm] + 0.000335 NADPH [cytosol] + 0.234232 L-Asparagine [cytosol] + 0.18569 Potassium [cytosol] + 48.7529 H2O [cytosol] + 0.006388 Fe2+ [cytosol] + 0.012747 Phosphatidylethanolamine (dioctadec-11-enoyl, n-C18:1) [periplasm] + 5.5e-05 Undecaprenyl diphosphate [cytosol] + 0.000223 Thiamine diphosphate [cytosol] + 0.000223 Chorismate [cytosol] + 0.28742 L-Arginine [cytosol] + 0.004957 Phosphatidylethanolamine (dioctadec-11-enoyl, n-C18:1) [cytosol] + 0.025612 DCTP [cytosol] + 0.055234 L-Tryptophan [cytosol] + 3.1e-05 Malonyl CoA [cytosol] + 0.002944 Cardiolipin (tetrahexadecanoyl, n-C16:0) [periplasm] + 0.025612 DGTP [cytosol] + 0.000116 Bis-molybdopterin guanine dinucleotide [cytosol] + 0.437778 L-Leucine [cytosol] + 0.333448 L-Lysine [cytosol] + 0.000223 Adenosylcobalamin [cytosol] + 0.001961 Phosphatidylglycerol (dioctadec-11-enoyl, n-C18:1) [periplasm] + 0.154187 Glycogen [cytosol] + 0.002288 Phosphatidylglycerol (dioctadec-11-enoyl, n-C18:1) [cytosol] + 0.234232 L-Aspartate [cytosol] + 9.8e-05 Succinyl-CoA [cytosol] + 0.000223 Protoheme [cytosol] + 0.000223 10-Formyltetrahydrofolate [cytosol] + 0.000223 Siroheme [cytosol] + 0.000324 Zinc [cytosol] -> 0.749831 Diphosphate [cytosol] + 53.9459 Phosphate [cytosol] + 53.95 H+ [cytosol] + 53.95 ADP [cytosol]

2. E. coli biomass objective function (iJO1366) - core - with 53.95 GAM estimate
   0.09158 L-Cysteine [cytosol] + 0.144104 UTP [cytosol] + 0.000223 Pyridoxal 5'-phosphate [cytosol] + 2.5e-05 Co2+ [cytosol] + 0.02106 Phosphatidylethanolamine (dihexadec-9enoyl, n-C16:1) [periplasm] + 0.290529 L-Isoleucine [cytosol] + 0.26316 L-Glutamate [cytosol] + 0.137896 L-Tyrosine [cytosol] + 0.000323 Nickel [cytosol] + 48.6015 H2O [cytosol] + 0.045946 Phosphatidylethanolamine (dihexadecanoyl, n-C16:0) [periplasm] + 5.5e-05 Undecaprenyl diphosphate [cytosol] + 0.133508 CTP [cytosol] + 0.295792 L-Arginine [cytosol] + 0.000223 Thiamine diphosphate [cytosol] + 0.008675 Magnesium [cytosol] + 0.056843 L-Tryptophan [cytosol] + 0.423162 L-Valine [cytosol] + 7e-06 Molybdate [cytosol] + 54.1248 ATP [cytosol] + 0.013894 Two disacharide linked murein units, pentapeptide crosslinked tetrapeptide (A2pm->D-ala) (middle of chain) [periplasm] + 0.026166 DATP [cytosol] + 0.000691 Manganese [cytosol] + 0.221055 L-Proline [cytosol] + 2.6e-05 [2Fe-2S] iron-sulfur cluster [cytosol] + 0.017868 Phosphatidylethanolamine (dihexadecanoyl, n-C16:0) [cytosol] + 0.241055 L-Asparagine [cytosol] + 0.004338 Sulfate [cytosol] + 0.215792 L-Serine [cytosol] + 0.027017 DGTP [cytosol] + 0.000576 CoA [cytosol] + 0.000223 5,6,7,8-Tetrahydrofolate [cytosol] + 0.001831 NAD+ [cytosol] + 0.006715 Fe2+ [cytosol] + 0.253687 L-Threonine [cytosol] + 0.000223 Riboflavin [cytosol] + 0.612638 Glycine [cytosol] + 0.000122 Bis-molybdopterin guanine dinucleotide [cytosol] + 0.450531 L-Leucine [cytosol] + 0.343161 L-Lysine [cytosol] + 0.185265 L-Phenylalanine [cytosol] + 0.513689 L-Alanine [cytosol] + 0.000223 10-Formyltetrahydrofolate [cytosol] + 0.241055 L-Aspartate [cytosol] + 0.005205 Calcium [cytosol] + 2e-06 Biotin [cytosol] + 0.153686 L-Methionine [cytosol] + 0.005205 Chloride [cytosol] + 0.000223 S-Adenosyl-L-methionine [cytosol] + 0.026166 DTTP [cytosol] + 0.013013 Ammonium [cytosol] + 0.26316 L-Glutamine [cytosol] + 0.000709 Copper [cytosol] + 0.000447 NADP+ [cytosol] + 0.000223 2-Octaprenyl-6-hydroxyphenol [cytosol] + 0.000223 5,10-Methylenetetrahydrofolate [cytosol] + 0.007808 Iron (Fe3+) [cytosol] + 0.094738 L-Histidine [cytosol] + 0.000223 Protoheme [cytosol] + 0.027017 DCTP [cytosol] + 0.000223 Siroheme [cytosol] + 0.215096 GTP [cytosol] + 0.019456 KDO(2)-lipid IV(A) [extracellular space] + 0.054154 Phosphatidylethanolamine (dihexadec-9enoyl, n-C16:1) [cytosol] + 0.195193 Potassium [cytosol] + 0.000341 Zinc [cytosol] + 0.000223 FAD [cytosol] + 0.00026 [4Fe-4S] iron-sulfur cluster [cytosol] -> 53.95 H+ [cytosol] + 53.95 ADP [cytosol] + 0.773903 Diphosphate [cytosol] + 53.9457 Phosphate [cytosol]

3. ATP maintenance requirement, EC 3.6.1.15, 3.6.1.3, 3.6.1.5
   H2O + ATP -> Phosphate + H+ + ADP  (cytosol)

4. Nucleoside-triphosphatase (ATP), EC 3.6.1.15, 3.6.1.3, 3.6.1.5
   H2O + ATP -> Phosphate + H+ + ADP  (cytosol)
   Genes: hscC or rsgA

Subsystem: Biomass and maintenance functions